Pathway: Metabolic pathways - Streptococcus agalactiae 09mas018883 (part 1 of 4)
KEGG pathway sagm01100
Organism: Streptococcus agalactiae 09mas018883 (Prokaryotes > Bacteria > Bacilli > Streptococcus)
Projected from a reference pathway through KEGG orthologs, so not all of it need apply to this organism.
Class: Pathway map

[Fatty acid biosynthesis, elongation (module M00083, complete in this genome)]
1) Acetyl-[acyl-carrier protein] + Malonyl-[acyl-carrier protein] <=> Acetoacetyl-[acp]. Acetyl-[acyl-carrier protein] + Malonyl-[acyl-carrier protein] <=> Acetoacetyl-[acp] + CO2 + Acyl-carrier protein (R04355, EC 2.3.1.179). Catalysed by 3-oxoacyl-[acyl-carrier-protein] synthase II: BSA_4280.
2) Acetoacetyl-[acp] <=> (3R)-3-Hydroxybutanoyl-[acyl-carrier protein]. (3R)-3-Hydroxybutanoyl-[acyl-carrier protein] + NADP+ <=> Acetoacetyl-[acp] + NADPH + H+ (R04533, EC 1.1.1.100). Catalysed by 3-oxoacyl-[acyl-carrier protein] reductase: BSA_16140, BSA_4270.
3) (3R)-3-Hydroxybutanoyl-[acyl-carrier protein] <=> But-2-enoyl-[acyl-carrier protein]. (3R)-3-Hydroxybutanoyl-[acyl-carrier protein] <=> But-2-enoyl-[acyl-carrier protein] + H2O (R04428, EC 4.2.1.59). Catalysed by 3-hydroxyacyl-[acyl-carrier-protein] dehydratase: BSA_4300, BSA_7530.
4) But-2-enoyl-[acyl-carrier protein] <=> Butyryl-[acp]. Butyryl-[acp] + NAD+ <=> But-2-enoyl-[acyl-carrier protein] + NADH + H+ (R04429, EC 1.3.1.9). Catalysed by enoyl-[acyl-carrier protein] reductase II: BSA_4250.
5) Butyryl-[acp] + Malonyl-[acyl-carrier protein] <=> 3-Oxohexanoyl-[acp]. Butyryl-[acp] + Malonyl-[acyl-carrier protein] <=> 3-Oxohexanoyl-[acp] + CO2 + Acyl-carrier protein (R04952, EC 2.3.1.179). Catalysed by 3-oxoacyl-[acyl-carrier-protein] synthase II: BSA_4280.
6) 3-Oxohexanoyl-[acp] <=> (3R)-3-Hydroxyhexanoyl-[acyl-carrier protein]. (3R)-3-Hydroxyhexanoyl-[acyl-carrier protein] + NADP+ <=> 3-Oxohexanoyl-[acp] + NADPH + H+ (R04953, EC 1.1.1.100). Catalysed by 3-oxoacyl-[acyl-carrier protein] reductase: BSA_16140, BSA_4270.
7) (3R)-3-Hydroxyhexanoyl-[acyl-carrier protein] <=> trans-Hex-2-enoyl-[acp]. (3R)-3-Hydroxyhexanoyl-[acyl-carrier protein] <=> trans-Hex-2-enoyl-[acp] + H2O (R04954, EC 4.2.1.59). Catalysed by 3-hydroxyacyl-[acyl-carrier-protein] dehydratase: BSA_4300, BSA_7530.
8) trans-Hex-2-enoyl-[acp] <=> Hexanoyl-[acp]. Hexanoyl-[acp] + NAD+ <=> trans-Hex-2-enoyl-[acp] + NADH + H+ (R04955, EC 1.3.1.9). Catalysed by enoyl-[acyl-carrier protein] reductase II: BSA_4250.
9) Hexanoyl-[acp] + Malonyl-[acyl-carrier protein] <=> 3-Oxooctanoyl-[acp]. Hexanoyl-[acp] + Malonyl-[acyl-carrier protein] <=> 3-Oxooctanoyl-[acp] + CO2 + Acyl-carrier protein (R04957, EC 2.3.1.179). Catalysed by 3-oxoacyl-[acyl-carrier-protein] synthase II: BSA_4280.
10) 3-Oxooctanoyl-[acp] <=> (3R)-3-Hydroxyoctanoyl-[acyl-carrier protein]. (3R)-3-Hydroxyoctanoyl-[acyl-carrier protein] + NADP+ <=> 3-Oxooctanoyl-[acp] + NADPH + H+ (R04536, EC 1.1.1.100). Catalysed by 3-oxoacyl-[acyl-carrier protein] reductase: BSA_16140, BSA_4270.
11) (3R)-3-Hydroxyoctanoyl-[acyl-carrier protein] <=> trans-Oct-2-enoyl-[acp]. (3R)-3-Hydroxyoctanoyl-[acyl-carrier protein] <=> trans-Oct-2-enoyl-[acp] + H2O (R04537, EC 4.2.1.59). Catalysed by 3-hydroxyacyl-[acyl-carrier-protein] dehydratase: BSA_4300, BSA_7530.
12) trans-Oct-2-enoyl-[acp] <=> Octanoyl-[acp]. Octanoyl-[acp] + NAD+ <=> trans-Oct-2-enoyl-[acp] + NADH + H+ (R04958, EC 1.3.1.9). Catalysed by enoyl-[acyl-carrier protein] reductase II: BSA_4250.
13) Octanoyl-[acp] + Malonyl-[acyl-carrier protein] <=> 3-Oxodecanoyl-[acp]. Octanoyl-[acp] + Malonyl-[acyl-carrier protein] <=> 3-Oxodecanoyl-[acp] + CO2 + Acyl-carrier protein (R04960, EC 2.3.1.179). Catalysed by 3-oxoacyl-[acyl-carrier-protein] synthase II: BSA_4280.
14) 3-Oxodecanoyl-[acp] <=> (3R)-3-Hydroxydecanoyl-[acyl-carrier protein]. (3R)-3-Hydroxydecanoyl-[acyl-carrier protein] + NADP+ <=> 3-Oxodecanoyl-[acp] + NADPH (R04534, EC 1.1.1.100). Catalysed by 3-oxoacyl-[acyl-carrier protein] reductase: BSA_16140, BSA_4270.
15) (3R)-3-Hydroxydecanoyl-[acyl-carrier protein] <=> trans-Dec-2-enoyl-[acp]. (3R)-3-Hydroxydecanoyl-[acyl-carrier protein] <=> trans-Dec-2-enoyl-[acp] + H2O (R04535, EC 4.2.1.59). Catalysed by 3-hydroxyacyl-[acyl-carrier-protein] dehydratase: BSA_4300, BSA_7530.
16) trans-Dec-2-enoyl-[acp] <=> Decanoyl-[acp]. Decanoyl-[acp] + NAD+ <=> trans-Dec-2-enoyl-[acp] + NADH + H+ (R04961, EC 1.3.1.9). Catalysed by enoyl-[acyl-carrier protein] reductase II: BSA_4250.
17) Decanoyl-[acp] + Malonyl-[acyl-carrier protein] <=> 3-Oxododecanoyl-[acp]. Decanoyl-[acp] + Malonyl-[acyl-carrier protein] <=> 3-Oxododecanoyl-[acp] + CO2 + Acyl-carrier protein (R04963, EC 2.3.1.179). Catalysed by 3-oxoacyl-[acyl-carrier-protein] synthase II: BSA_4280.
18) 3-Oxododecanoyl-[acp] <=> (3R)-3-Hydroxydodecanoyl-[acyl-carrier protein]. (3R)-3-Hydroxydodecanoyl-[acyl-carrier protein] + NADP+ <=> 3-Oxododecanoyl-[acp] + NADPH + H+ (R04964, EC 1.1.1.100). Catalysed by 3-oxoacyl-[acyl-carrier protein] reductase: BSA_16140, BSA_4270.
19) (3R)-3-Hydroxydodecanoyl-[acyl-carrier protein] <=> trans-Dodec-2-enoyl-[acp]. (3R)-3-Hydroxydodecanoyl-[acyl-carrier protein] <=> trans-Dodec-2-enoyl-[acp] + H2O (R04965, EC 4.2.1.59). Catalysed by 3-hydroxyacyl-[acyl-carrier-protein] dehydratase: BSA_4300, BSA_7530.
20) trans-Dodec-2-enoyl-[acp] <=> Dodecanoyl-[acyl-carrier protein]. Dodecanoyl-[acyl-carrier protein] + NAD+ <=> trans-Dodec-2-enoyl-[acp] + NADH + H+ (R04724, EC 1.3.1.9). Catalysed by enoyl-[acyl-carrier protein] reductase II: BSA_4250.
21) Dodecanoyl-[acyl-carrier protein] + Malonyl-[acyl-carrier protein] <=> 3-Oxotetradecanoyl-[acp]. Dodecanoyl-[acyl-carrier protein] + Malonyl-[acyl-carrier protein] <=> 3-Oxotetradecanoyl-[acp] + CO2 + Acyl-carrier protein (R04726, EC 2.3.1.179). Catalysed by 3-oxoacyl-[acyl-carrier-protein] synthase II: BSA_4280.
22) 3-Oxotetradecanoyl-[acp] <=> (3R)-3-Hydroxytetradecanoyl-[acyl-carrier protein]. (3R)-3-Hydroxytetradecanoyl-[acyl-carrier protein] + NADP+ <=> 3-Oxotetradecanoyl-[acp] + NADPH + H+ (R04566, EC 1.1.1.100). Catalysed by 3-oxoacyl-[acyl-carrier protein] reductase: BSA_16140, BSA_4270.
23) (3R)-3-Hydroxytetradecanoyl-[acyl-carrier protein] <=> trans-Tetradec-2-enoyl-[acp]. (3R)-3-Hydroxytetradecanoyl-[acyl-carrier protein] <=> trans-Tetradec-2-enoyl-[acp] + H2O (R04568, EC 4.2.1.59). Catalysed by 3-hydroxyacyl-[acyl-carrier-protein] dehydratase: BSA_4300, BSA_7530.
24) trans-Tetradec-2-enoyl-[acp] <=> Tetradecanoyl-[acp]. Tetradecanoyl-[acp] + NAD+ <=> trans-Tetradec-2-enoyl-[acp] + NADH + H+ (R04966, EC 1.3.1.9). Catalysed by enoyl-[acyl-carrier protein] reductase II: BSA_4250.
25) Tetradecanoyl-[acp] + Malonyl-[acyl-carrier protein] <=> 3-Oxohexadecanoyl-[acp]. Tetradecanoyl-[acp] + Malonyl-[acyl-carrier protein] <=> 3-Oxohexadecanoyl-[acp] + CO2 + Acyl-carrier protein (R04968, EC 2.3.1.179). Catalysed by 3-oxoacyl-[acyl-carrier-protein] synthase II: BSA_4280.
26) 3-Oxohexadecanoyl-[acp] <=> (3R)-3-Hydroxypalmitoyl-[acyl-carrier protein]. (3R)-3-Hydroxypalmitoyl-[acyl-carrier protein] + NADP+ <=> 3-Oxohexadecanoyl-[acp] + NADPH + H+ (R04543, EC 1.1.1.100). Catalysed by 3-oxoacyl-[acyl-carrier protein] reductase: BSA_16140, BSA_4270.
27) (3R)-3-Hydroxypalmitoyl-[acyl-carrier protein] <=> trans-Hexadec-2-enoyl-[acp]. (3R)-3-Hydroxypalmitoyl-[acyl-carrier protein] <=> trans-Hexadec-2-enoyl-[acp] + H2O (R04544, EC 4.2.1.59). Catalysed by 3-hydroxyacyl-[acyl-carrier-protein] dehydratase: BSA_4300, BSA_7530.
28) trans-Hexadec-2-enoyl-[acp] <=> Hexadecanoyl-[acp]. Hexadecanoyl-[acp] + NAD+ <=> trans-Hexadec-2-enoyl-[acp] + NADH + H+ (R04969, EC 1.3.1.9). Catalysed by enoyl-[acyl-carrier protein] reductase II: BSA_4250.

[De novo purine biosynthesis, PRPP + glutamine => IMP (module M00048, complete in this genome)]
1) 5-Phospho-alpha-D-ribose 1-diphosphate + L-Glutamine <=> 5-Phosphoribosylamine. 5-Phosphoribosylamine + Diphosphate + L-Glutamate <=> L-Glutamine + 5-Phospho-alpha-D-ribose 1-diphosphate + H2O (R01072, EC 2.4.2.14). Catalysed by amidophosphoribosyltransferase: BSA_590.
2) 5-Phosphoribosylamine <=> 5'-Phosphoribosylglycinamide. ATP + 5-Phosphoribosylamine + Glycine <=> ADP + Orthophosphate + 5'-Phosphoribosylglycinamide (R04144, EC 6.3.4.13). Catalysed by phosphoribosylamine---glycine ligase: BSA_760.
3) 5'-Phosphoribosylglycinamide <=> 5'-Phosphoribosyl-N-formylglycinamide. 10-Formyltetrahydrofolate + 5'-Phosphoribosylglycinamide <=> Tetrahydrofolate + 5'-Phosphoribosyl-N-formylglycinamide (R04325, EC 2.1.2.2). Catalysed by phosphoribosylglycinamide formyltransferase 1: BSA_610.
4) 5'-Phosphoribosyl-N-formylglycinamide <=> 2-(Formamido)-N1-(5'-phosphoribosyl)acetamidine. ATP + 5'-Phosphoribosyl-N-formylglycinamide + L-Glutamine + H2O <=> ADP + Orthophosphate + 2-(Formamido)-N1-(5'-phosphoribosyl)acetamidine + L-Glutamate (R04463, EC 6.3.5.3). Catalysed by phosphoribosylformylglycinamidine synthase: BSA_580.
5) 2-(Formamido)-N1-(5'-phosphoribosyl)acetamidine <=> Aminoimidazole ribotide. ATP + 2-(Formamido)-N1-(5'-phosphoribosyl)acetamidine <=> ADP + Orthophosphate + Aminoimidazole ribotide (R04208, EC 6.3.3.1). Catalysed by phosphoribosylformylglycinamidine cyclo-ligase: BSA_600.
6) Aminoimidazole ribotide <=> 5-Carboxyamino-1-(5-phospho-D-ribosyl)imidazole. ATP + Aminoimidazole ribotide + HCO3- <=> ADP + Orthophosphate + 5-Carboxyamino-1-(5-phospho-D-ribosyl)imidazole (R07404, EC 6.3.4.18). Catalysed by 5-(carboxyamino)imidazole ribonucleotide synthase: BSA_780.
7) 5-Carboxyamino-1-(5-phospho-D-ribosyl)imidazole <=> 1-(5-Phospho-D-ribosyl)-5-amino-4-imidazolecarboxylate (R07405, EC 5.4.99.18). Catalysed by 5-(carboxyamino)imidazole ribonucleotide mutase: BSA_770.
8) 1-(5-Phospho-D-ribosyl)-5-amino-4-imidazolecarboxylate <=> 1-(5'-Phosphoribosyl)-5-amino-4-(N-succinocarboxamide)-imidazole. ATP + 1-(5-Phospho-D-ribosyl)-5-amino-4-imidazolecarboxylate + L-Aspartate <=> ADP + Orthophosphate + 1-(5'-Phosphoribosyl)-5-amino-4-(N-succinocarboxamide)-imidazole (R04591, EC 6.3.2.6). Catalysed by phosphoribosylaminoimidazole-succinocarboxamide synthase: BSA_570.
9) 1-(5'-Phosphoribosyl)-5-amino-4-(N-succinocarboxamide)-imidazole <=> 1-(5'-Phosphoribosyl)-5-amino-4-imidazolecarboxamide. 1-(5'-Phosphoribosyl)-5-amino-4-(N-succinocarboxamide)-imidazole <=> Fumarate + 1-(5'-Phosphoribosyl)-5-amino-4-imidazolecarboxamide (R04559, EC 4.3.2.2). Catalysed by adenylosuccinate lyase: BSA_800.
10) 1-(5'-Phosphoribosyl)-5-amino-4-imidazolecarboxamide <=> 1-(5'-Phosphoribosyl)-5-formamido-4-imidazolecarboxamide. 10-Formyltetrahydrofolate + 1-(5'-Phosphoribosyl)-5-amino-4-imidazolecarboxamide <=> Tetrahydrofolate + 1-(5'-Phosphoribosyl)-5-formamido-4-imidazolecarboxamide (R04560, EC 2.1.2.3). Catalysed by phosphoribosylaminoimidazolecarboxamide formyltransferase / IMP cyclohydrolase: BSA_630.
11) 1-(5'-Phosphoribosyl)-5-formamido-4-imidazolecarboxamide <=> IMP. IMP + H2O <=> 1-(5'-Phosphoribosyl)-5-formamido-4-imidazolecarboxamide (R01127, EC 3.5.4.10). Catalysed by phosphoribosylaminoimidazolecarboxamide formyltransferase / IMP cyclohydrolase: BSA_630.

[Glycolysis (Embden-Meyerhof pathway), glucose => pyruvate (module M00001, complete in this genome)]
1) alpha-D-Glucose <=> alpha-D-Glucose 6-phosphate. ATP + alpha-D-Glucose <=> ADP + alpha-D-Glucose 6-phosphate (R01786, EC 2.7.1.2). Catalysed by glucokinase: BSA_5610.
2) alpha-D-Glucose 6-phosphate <=> D-Fructose 6-phosphate (R13199, EC 5.3.1.9). Catalysed by glucose-6-phosphate isomerase: BSA_4820.
3) D-Fructose 6-phosphate <=> D-Fructose 1,6-bisphosphate. ATP + D-Fructose 6-phosphate <=> ADP + D-Fructose 1,6-bisphosphate (R00756, EC 2.7.1.11). Catalysed by 6-phosphofructokinase 1: BSA_10010.
4) D-Fructose 1,6-bisphosphate <=> Glycerone phosphate + D-Glyceraldehyde 3-phosphate (R01068, EC 4.1.2.13). Catalysed by fructose-bisphosphate aldolase, class II: BSA_1790.
5) Glycerone phosphate <=> D-Glyceraldehyde 3-phosphate. D-Glyceraldehyde 3-phosphate <=> Glycerone phosphate (R01015, EC 5.3.1.1). Catalysed by triosephosphate isomerase (TIM): BSA_8520.
6) D-Glyceraldehyde 3-phosphate <=> 3-Phospho-D-glyceroyl phosphate. D-Glyceraldehyde 3-phosphate + Orthophosphate + NAD+ <=> 3-Phospho-D-glyceroyl phosphate + NADH + H+ (R01061, EC 1.2.1.12). Catalysed by glyceraldehyde 3-phosphate dehydrogenase (phosphorylating): BSA_18390.
7) 3-Phospho-D-glyceroyl phosphate <=> 3-Phospho-D-glycerate. ATP + 3-Phospho-D-glycerate <=> ADP + 3-Phospho-D-glyceroyl phosphate (R01512, EC 2.7.2.3). Catalysed by phosphoglycerate kinase: BSA_18370.
8) 3-Phospho-D-glycerate <=> 2-Phospho-D-glycerate. 2-Phospho-D-glycerate <=> 3-Phospho-D-glycerate (R01518, EC 5.4.2.11). Catalysed by 2,3-bisphosphoglycerate-dependent phosphoglycerate mutase: BSA_8530.
9) 2-Phospho-D-glycerate <=> Phosphoenolpyruvate. 2-Phospho-D-glycerate <=> Phosphoenolpyruvate + H2O (R00658, EC 4.2.1.11). Catalysed by enolase 1/2/3: BSA_6500.
10) Phosphoenolpyruvate <=> Pyruvate. ATP + Pyruvate <=> ADP + Phosphoenolpyruvate (R00200, EC 2.7.1.40). Catalysed by pyruvate kinase: BSA_10020.

[Riboflavin biosynthesis, plants and bacteria, GTP => riboflavin/FMN/FAD (module M00125, complete in this genome)]
1) GTP <=> 2,5-Diamino-6-(5-phospho-D-ribosylamino)pyrimidin-4(3H)-one. GTP + 4 H2O <=> Formate + 2,5-Diamino-6-(5-phospho-D-ribosylamino)pyrimidin-4(3H)-one + 2 Orthophosphate (R00425, EC 3.5.4.25). Catalysed by 3,4-dihydroxy 2-butanone 4-phosphate synthase / GTP cyclohydrolase II: BSA_8380.
2) 2,5-Diamino-6-(5-phospho-D-ribosylamino)pyrimidin-4(3H)-one <=> 5-Amino-6-(5'-phosphoribosylamino)uracil. 2,5-Diamino-6-(5-phospho-D-ribosylamino)pyrimidin-4(3H)-one + H2O <=> 5-Amino-6-(5'-phosphoribosylamino)uracil + Ammonia (R03459, EC 3.5.4.26). Catalysed by diaminohydroxyphosphoribosylaminopyrimidine deaminase / 5-amino-6-(5-phosphoribosylamino)uracil reductase: BSA_8360.
3) 5-Amino-6-(5'-phosphoribosylamino)uracil <=> 5-Amino-6-(5'-phospho-D-ribitylamino)uracil. 5-Amino-6-(5'-phospho-D-ribitylamino)uracil + NADP+ <=> 5-Amino-6-(5'-phosphoribosylamino)uracil + NADPH + H+ (R03458, EC 1.1.1.193). Catalysed by diaminohydroxyphosphoribosylaminopyrimidine deaminase / 5-amino-6-(5-phosphoribosylamino)uracil reductase: BSA_8360.
4) 5-Amino-6-(5'-phospho-D-ribitylamino)uracil <=> 5-Amino-6-(1-D-ribitylamino)uracil. 5-Amino-6-(5'-phospho-D-ribitylamino)uracil + H2O <=> 5-Amino-6-(1-D-ribitylamino)uracil + Orthophosphate (R07280, EC 3.1.3.104). Catalysed by 5-amino-6-(5-phospho-D-ribitylamino)uracil phosphatase: BSA_4410.
5) New starting compound: D-Ribulose 5-phosphate <=> L-3,4-Dihydroxybutan-2-one 4-phosphate. D-Ribulose 5-phosphate <=> L-3,4-Dihydroxybutan-2-one 4-phosphate + Formate (R07281, EC 4.1.99.12). Catalysed by 3,4-dihydroxy 2-butanone 4-phosphate synthase / GTP cyclohydrolase II: BSA_8380.
6) 5-Amino-6-(1-D-ribitylamino)uracil + L-3,4-Dihydroxybutan-2-one 4-phosphate <=> 6,7-Dimethyl-8-(D-ribityl)lumazine. 5-Amino-6-(1-D-ribitylamino)uracil + L-3,4-Dihydroxybutan-2-one 4-phosphate <=> 6,7-Dimethyl-8-(D-ribityl)lumazine + 2 H2O + Orthophosphate (R04457, EC 2.5.1.78). Catalysed by 6,7-dimethyl-8-ribityllumazine synthase: BSA_8390.
7) 6,7-Dimethyl-8-(D-ribityl)lumazine <=> Riboflavin. 2 6,7-Dimethyl-8-(D-ribityl)lumazine <=> Riboflavin + 5-Amino-6-(1-D-ribitylamino)uracil (R00066, EC 2.5.1.9). Catalysed by riboflavin synthase: BSA_8370.
8) Riboflavin <=> FMN. ATP + Riboflavin <=> ADP + FMN (R00549, EC 2.7.1.26). Catalysed by riboflavin kinase / FMN adenylyltransferase: BSA_10670.
9) FMN <=> FAD. ATP + FMN <=> Diphosphate + FAD (R00161, EC 2.7.7.2). Catalysed by riboflavin kinase / FMN adenylyltransferase: BSA_10670.

[Deoxyribonucleotide biosynthesis, ADP/GDP/CDP/UDP => dATP/dGTP/dCTP/dUTP (module M00053, complete in this genome)]
1) ADP <=> dADP. dADP + Thioredoxin disulfide + H2O <=> Thioredoxin + ADP (R02017, EC 1.17.4.1). Catalysed by ribonucleoside-diphosphate reductase alpha chain: BSA_5080, BSA_9070; ribonucleoside-diphosphate reductase beta chain: BSA_5060, BSA_9060.
2) dADP <=> dATP. ATP + dADP <=> ADP + dATP (R01137, EC 2.7.4.6). Catalysed by nucleoside-diphosphate kinase: BSA_9870.
3) New starting compound: GDP <=> dGDP. dGDP + Thioredoxin disulfide + H2O <=> GDP + Thioredoxin (R02019, EC 1.17.4.1). Catalysed by ribonucleoside-diphosphate reductase alpha chain: BSA_5080, BSA_9070; ribonucleoside-diphosphate reductase beta chain: BSA_5060, BSA_9060.
4) dGDP <=> dGTP. ATP + dGDP <=> ADP + dGTP (R01857, EC 2.7.4.6). Catalysed by nucleoside-diphosphate kinase: BSA_9870.
5) New starting compound: CDP <=> dCDP. dCDP + Thioredoxin disulfide + H2O <=> Thioredoxin + CDP (R02024, EC 1.17.4.1). Catalysed by ribonucleoside-diphosphate reductase alpha chain: BSA_5080, BSA_9070; ribonucleoside-diphosphate reductase beta chain: BSA_5060, BSA_9060.
6) dCDP <=> dCTP. ATP + dCDP <=> ADP + dCTP (R02326, EC 2.7.4.6). Catalysed by nucleoside-diphosphate kinase: BSA_9870.
7) New starting compound: UDP <=> dUDP. dUDP + Thioredoxin disulfide + H2O <=> Thioredoxin + UDP (R02018, EC 1.17.4.1). Catalysed by ribonucleoside-diphosphate reductase alpha chain: BSA_5080, BSA_9070; ribonucleoside-diphosphate reductase beta chain: BSA_5060, BSA_9060.
8) dUDP <=> dUTP. ATP + dUDP <=> ADP + dUTP (R02331, EC 2.7.4.6). Catalysed by nucleoside-diphosphate kinase: BSA_9870.

[UDP-MurNAc biosynthesis, Fru-6P => UDP-MurNAc (module M00995, complete in this genome)]
1) D-Fructose 6-phosphate <=> D-Glucosamine 6-phosphate. L-Glutamine + D-Fructose 6-phosphate <=> L-Glutamate + D-Glucosamine 6-phosphate (R00768, EC 2.6.1.16). Catalysed by glutamine---fructose-6-phosphate transaminase (isomerizing): BSA_10050.
2) D-Glucosamine 6-phosphate <=> alpha-D-Glucosamine 1-phosphate. alpha-D-Glucosamine 1-phosphate <=> D-Glucosamine 6-phosphate (R02060, EC 5.4.2.10). Catalysed by phosphoglucosamine mutase: BSA_9750.
3) alpha-D-Glucosamine 1-phosphate <=> N-Acetyl-alpha-D-glucosamine 1-phosphate. Acetyl-CoA + alpha-D-Glucosamine 1-phosphate <=> CoA + N-Acetyl-alpha-D-glucosamine 1-phosphate (R05332, EC 2.3.1.157). Catalysed by bifunctional UDP-N-acetylglucosamine pyrophosphorylase / glucosamine-1-phosphate N-acetyltransferase: BSA_16090.
4) N-Acetyl-alpha-D-glucosamine 1-phosphate <=> UDP-N-acetyl-alpha-D-glucosamine. UTP + N-Acetyl-alpha-D-glucosamine 1-phosphate <=> Diphosphate + UDP-N-acetyl-alpha-D-glucosamine (R00416, EC 2.7.7.23). Catalysed by bifunctional UDP-N-acetylglucosamine pyrophosphorylase / glucosamine-1-phosphate N-acetyltransferase: BSA_16090.
5) UDP-N-acetyl-alpha-D-glucosamine <=> UDP-N-acetyl-3-(1-carboxyvinyl)-D-glucosamine. Phosphoenolpyruvate + UDP-N-acetyl-alpha-D-glucosamine <=> UDP-N-acetyl-3-(1-carboxyvinyl)-D-glucosamine + Orthophosphate (R00660, EC 2.5.1.7). Catalysed by UDP-N-acetylglucosamine 1-carboxyvinyltransferase: BSA_9310, BSA_9540.
6) UDP-N-acetyl-3-(1-carboxyvinyl)-D-glucosamine <=> UDP-N-acetylmuramate. UDP-N-acetylmuramate + NAD+ <=> UDP-N-acetyl-3-(1-carboxyvinyl)-D-glucosamine + NADH + H+ (R03191, EC 1.3.1.98). Catalysed by UDP-N-acetylmuramate dehydrogenase: BSA_11810. Alternatively: UDP-N-acetylmuramate + NADP+ <=> UDP-N-acetyl-3-(1-carboxyvinyl)-D-glucosamine + NADPH + H+ (R03192, EC 1.3.1.98). Catalysed by UDP-N-acetylmuramate dehydrogenase: BSA_11810.

[Threonine biosynthesis, aspartate => homoserine => threonine (module M00018, complete in this genome)]
1) L-Aspartate <=> 4-Phospho-L-aspartate. ATP + L-Aspartate <=> ADP + 4-Phospho-L-aspartate (R00480, EC 2.7.2.4). Catalysed by aspartate kinase: BSA_4190.
2) 4-Phospho-L-aspartate <=> L-Aspartate 4-semialdehyde. L-Aspartate 4-semialdehyde + Orthophosphate + NADP+ <=> 4-Phospho-L-aspartate + NADPH + H+ (R02291, EC 1.2.1.11). Catalysed by aspartate-semialdehyde dehydrogenase: BSA_11250.
3) L-Aspartate 4-semialdehyde <=> L-Homoserine. L-Homoserine + NAD+ <=> L-Aspartate 4-semialdehyde + NADH + H+ (R01773, EC 1.1.1.3). Catalysed by homoserine dehydrogenase: BSA_11890. Alternatively: L-Homoserine + NADP+ <=> L-Aspartate 4-semialdehyde + NADPH + H+ (R01775, EC 1.1.1.3). Catalysed by homoserine dehydrogenase: BSA_11890.
4) L-Homoserine <=> O-Phospho-L-homoserine. ATP + L-Homoserine <=> ADP + O-Phospho-L-homoserine (R01771, EC 2.7.1.39). Catalysed by homoserine kinase: BSA_11880.
5) O-Phospho-L-homoserine <=> L-Threonine. O-Phospho-L-homoserine + H2O <=> L-Threonine + Orthophosphate (R01466, EC 4.2.3.1). Catalysed by threonine synthase: BSA_880.

[Pyrimidine deoxyribonucleotide biosynthesis, UDP => dTTP (module M00938, complete in this genome)]
1) UDP <=> dUDP. Reaction R02018 (BSA_5080, BSA_9070, BSA_5060, BSA_9060), as in step 7 of module M00053.
2) dUDP <=> dUTP. Reaction R02331 (BSA_9870), as in step 8 of module M00053.
3) dUTP <=> dUMP. dUTP + H2O <=> dUMP + Diphosphate (R02100, EC 3.6.1.23). Catalysed by dUTP diphosphatase: BSA_1620.
4) dUMP <=> dTMP. dUMP + 5,10-Methylenetetrahydrofolate <=> Dihydrofolate + dTMP (R02101, EC 2.1.1.45). Catalysed by thymidylate synthase: BSA_13940.
5) dTMP <=> dTDP. ATP + dTMP <=> ADP + dTDP (R02094, EC 2.7.4.9). Catalysed by dTMP kinase: BSA_16390.
6) dTDP <=> dTTP. ATP + dTDP <=> ADP + dTTP (R02093, EC 2.7.4.6). Catalysed by nucleoside-diphosphate kinase: BSA_9870.

[Guanine ribonucleotide biosynthesis, IMP => GDP,GTP (module M00050, complete in this genome)]
1) IMP <=> Xanthosine 5'-phosphate. IMP + NAD+ + H2O <=> Xanthosine 5'-phosphate + NADH + H+ (R01130, EC 1.1.1.205). Catalysed by IMP dehydrogenase: BSA_21710.
2) Xanthosine 5'-phosphate <=> GMP. ATP + Xanthosine 5'-phosphate + Ammonia <=> AMP + Diphosphate + GMP (R01230, EC 6.3.5.2). Catalysed by GMP synthase (glutamine-hydrolysing): BSA_10370. Alternatively: ATP + Xanthosine 5'-phosphate + L-Glutamine + H2O <=> AMP + Diphosphate + GMP + L-Glutamate (R01231, EC 6.3.5.2). Catalysed by GMP synthase (glutamine-hydrolysing): BSA_10370.
3) GMP <=> GDP. ATP + GMP <=> ADP + GDP (R00332, EC 2.7.4.8). Catalysed by guanylate kinase: BSA_3880.
4) GDP <=> GTP. ATP + GDP <=> ADP + GTP (R00330, EC 2.7.4.6). Catalysed by nucleoside-diphosphate kinase: BSA_9870.

[Pyrimidine ribonucleotide biosynthesis, UMP => UDP/UTP,CDP/CTP (module M00052, complete in this genome)]
1) UMP <=> UDP. ATP + UMP <=> ADP + UDP (R00158, EC 2.7.4.22). Catalysed by uridylate kinase: BSA_15870.
2) UDP <=> UTP. ATP + UDP <=> ADP + UTP (R00156, EC 2.7.4.6). Catalysed by nucleoside-diphosphate kinase: BSA_9870.
3) UTP <=> CTP. ATP + UTP + Ammonia <=> ADP + Orthophosphate + CTP (R00571, EC 6.3.4.2). Catalysed by CTP synthase: BSA_1590. Alternatively: ATP + UTP + L-Glutamine + H2O <=> ADP + Orthophosphate + CTP + L-Glutamate (R00573, EC 6.3.4.2). Catalysed by CTP synthase: BSA_1590.
4) CTP <=> CDP. ATP + CDP <=> ADP + CTP (R00570, EC 2.7.4.6). Catalysed by nucleoside-diphosphate kinase: BSA_9870.

[Pentose phosphate pathway, non-oxidative phase, fructose-6P => ribose-5P (module M00007, complete in this genome)]
1) D-Fructose 6-phosphate + D-Glyceraldehyde 3-phosphate <=> D-Erythrose 4-phosphate + D-Xylulose 5-phosphate (R01067, EC 2.2.1.1). Catalysed by transketolase: BSA_18030, BSA_2570, BSA_2580, BSA_3540.
2) D-Erythrose 4-phosphate + D-Fructose 6-phosphate <=> Sedoheptulose 7-phosphate + D-Glyceraldehyde 3-phosphate. Sedoheptulose 7-phosphate + D-Glyceraldehyde 3-phosphate <=> D-Erythrose 4-phosphate + D-Fructose 6-phosphate (R08575, EC 2.2.1.2). Catalysed by transaldolase: BSA_18040, BSA_18800.
3) Sedoheptulose 7-phosphate + D-Glyceraldehyde 3-phosphate <=> D-Ribose 5-phosphate + D-Xylulose 5-phosphate (R01641, EC 2.2.1.1). Catalysed by transketolase: BSA_18030, BSA_2570, BSA_2580, BSA_3540.
4) D-Xylulose 5-phosphate <=> D-Ribulose 5-phosphate. D-Ribulose 5-phosphate <=> D-Xylulose 5-phosphate (R01529, EC 5.1.3.1). Catalysed by ribulose-phosphate 3-epimerase: BSA_18470.
5) D-Ribulose 5-phosphate <=> D-Ribose 5-phosphate. D-Ribose 5-phosphate <=> D-Ribulose 5-phosphate (R01056, EC 5.3.1.6). Catalysed by ribose 5-phosphate isomerase A: BSA_12620.

[Ascorbate degradation, ascorbate => D-xylulose-5P (module M00550, complete in this genome)]
1) Ascorbate <=> L-Ascorbate 6-phosphate. Protein N(pi)-phospho-L-histidine + Ascorbate <=> Protein histidine + L-Ascorbate 6-phosphate (R07671, EC 2.7.1.194). Catalysed by ascorbate PTS system EIIA or EIIAB component: BSA_18840; ascorbate PTS system EIIB component: BSA_18850, BSA_2550; ascorbate PTS system EIIC component: BSA_18860, BSA_2560.
2) L-Ascorbate 6-phosphate <=> 3-Dehydro-L-gulonate 6-phosphate. L-Ascorbate 6-phosphate + H2O <=> 3-Dehydro-L-gulonate 6-phosphate (R07677, EC 3.1.1.-). Catalysed by L-ascorbate 6-phosphate lactonase: BSA_18710.
3) 3-Dehydro-L-gulonate 6-phosphate <=> L-Xylulose 5-phosphate. 3-Dehydro-L-gulonate 6-phosphate + H+ <=> L-Xylulose 5-phosphate + CO2 (R07125, EC 4.1.1.85). Catalysed by 3-dehydro-L-gulonate-6-phosphate decarboxylase: BSA_18830.
4) L-Xylulose 5-phosphate <=> L-Ribulose 5-phosphate. L-Ribulose 5-phosphate <=> L-Xylulose 5-phosphate (R03244, EC 5.1.3.22). Catalysed by L-ribulose-5-phosphate 3-epimerase: BSA_18820.
5) L-Ribulose 5-phosphate <=> D-Xylulose 5-phosphate (R05850, EC 5.1.3.4). Catalysed by L-ribulose-5-phosphate 4-epimerase: BSA_18810.

[Adenine ribonucleotide biosynthesis, IMP => ADP,ATP (module M00049, complete in this genome)]
1) IMP <=> N6-(1,2-Dicarboxyethyl)-AMP. GTP + IMP + L-Aspartate <=> GDP + Orthophosphate + N6-(1,2-Dicarboxyethyl)-AMP (R01135, EC 6.3.4.4). Catalysed by adenylosuccinate synthase: BSA_18890.
2) N6-(1,2-Dicarboxyethyl)-AMP <=> AMP. N6-(1,2-Dicarboxyethyl)-AMP <=> Fumarate + AMP (R01083, EC 4.3.2.2). Catalysed by adenylosuccinate lyase: BSA_800.
3) AMP <=> ADP. ATP + AMP <=> 2 ADP (R00127, EC 2.7.4.3). Catalysed by adenylate kinase: BSA_1120.
4) ADP <=> ATP. ATP + NDP <=> ADP + Nucleoside triphosphate (R00331, EC 2.7.4.6). Catalysed by nucleoside-diphosphate kinase: BSA_9870.

[C1-unit interconversion, prokaryotes (module M00140, complete in this genome)]
1) Tetrahydrofolate <=> 5,10-Methylenetetrahydrofolate. 5,10-Methylenetetrahydrofolate + Glycine + H2O <=> Tetrahydrofolate + L-Serine (R00945, EC 2.1.2.1). Catalysed by glycine hydroxymethyltransferase: BSA_11440.
2) 5,10-Methylenetetrahydrofolate <=> 5,10-Methenyltetrahydrofolate. 5,10-Methylenetetrahydrofolate + NADP+ <=> 5,10-Methenyltetrahydrofolate + NADPH (R01220, EC 1.5.1.5). Catalysed by methylenetetrahydrofolate dehydrogenase (NADP+) / methenyltetrahydrofolate cyclohydrolase: BSA_5820.
3) 5,10-Methenyltetrahydrofolate <=> 10-Formyltetrahydrofolate. 5,10-Methenyltetrahydrofolate + H2O <=> 10-Formyltetrahydrofolate + H+ (R01655, EC 3.5.4.9). Catalysed by methylenetetrahydrofolate dehydrogenase (NADP+) / methenyltetrahydrofolate cyclohydrolase: BSA_5820.
4) 10-Formyltetrahydrofolate <=> Tetrahydrofolate. Tetrahydrofolate + Formate + ATP <=> ADP + Orthophosphate + 10-Formyltetrahydrofolate (R00943, EC 6.3.4.3). Catalysed by formate--tetrahydrofolate ligase: BSA_11280.

[Coenzyme A biosynthesis, pantothenate => CoA (module M00120, complete in this genome)]
1) Pantothenate <=> D-4'-Phosphopantothenate. ATP + Pantothenate <=> ADP + D-4'-Phosphopantothenate (R03018, EC 2.7.1.33). Catalysed by type I pantothenate kinase: BSA_10110.
2) D-4'-Phosphopantothenate <=> (R)-4'-Phosphopantothenoyl-L-cysteine. CTP + D-4'-Phosphopantothenate + L-Cysteine <=> CMP + Diphosphate + (R)-4'-Phosphopantothenoyl-L-cysteine (R04231, EC 6.3.2.5). Catalysed by phosphopantothenate---cysteine ligase (CTP): BSA_11360.
3) (R)-4'-Phosphopantothenoyl-L-cysteine <=> Pantetheine 4'-phosphate. (R)-4'-Phosphopantothenoyl-L-cysteine <=> Pantetheine 4'-phosphate + CO2 (R03269, EC 4.1.1.36). Catalysed by phosphopantothenoylcysteine decarboxylase: BSA_11370.
4) Pantetheine 4'-phosphate <=> Dephospho-CoA. ATP + Pantetheine 4'-phosphate <=> Diphosphate + Dephospho-CoA (R03035, EC 2.7.7.3). Catalysed by pantetheine-phosphate adenylyltransferase: BSA_5440.
5) Dephospho-CoA <=> CoA. ATP + Dephospho-CoA <=> ADP + CoA (R00130, EC 2.7.1.24). Catalysed by dephospho-CoA kinase: BSA_15660.

[Fatty acid biosynthesis, initiation (module M00082, complete in this genome)]
1) Acetyl-CoA <=> Malonyl-CoA. ATP + Acetyl-CoA + HCO3- <=> ADP + Orthophosphate + Malonyl-CoA (R00742, EC 6.4.1.2). Catalysed by acetyl-CoA carboxylase, biotin carboxylase subunit: BSA_4310; acetyl-CoA carboxylase carboxyl transferase subunit alpha: BSA_4330; acetyl-CoA carboxylase carboxyl transferase subunit beta: BSA_4320; acetyl-CoA carboxylase biotin carboxyl carrier protein: BSA_4290.
2) Malonyl-CoA <=> Malonyl-[acyl-carrier protein]. Malonyl-CoA + Acyl-carrier protein <=> CoA + Malonyl-[acyl-carrier protein] (R01626, EC 2.3.1.39). Catalysed by [acyl-carrier-protein] S-malonyltransferase: BSA_4260.
3) From the substrate of step 1: Acetyl-CoA <=> Acetyl-[acyl-carrier protein]. Reaction R01624. No gene is listed for this step.
4) Acetyl-[acyl-carrier protein] + Malonyl-[acyl-carrier protein] <=> Acetoacetyl-[acp]. Reaction R04355 (BSA_4280), as in step 1 of module M00083.
- Alternative to steps 3-4: Acetyl-CoA + Malonyl-[acyl-carrier protein] <=> Acetoacetyl-[acp]. Acetyl-CoA + Malonyl-[acyl-carrier protein] <=> Acetoacetyl-[acp] + CoA + CO2 (R10707, EC 2.3.1.180). Catalysed by 3-oxoacyl-[acyl-carrier-protein] synthase III: BSA_4230.

[dTDP-L-Rha biosynthesis, Glc-1P => dTDP-L-Rha (module M00793, complete in this genome)]
1) D-Glucose 1-phosphate <=> dTDP-glucose. dTTP + D-Glucose 1-phosphate <=> Diphosphate + dTDP-glucose (R02328, EC 2.7.7.24). Catalysed by glucose-1-phosphate thymidylyltransferase: BSA_12790.
2) dTDP-glucose <=> dTDP-4-oxo-6-deoxy-D-glucose. dTDP-glucose <=> dTDP-4-oxo-6-deoxy-D-glucose + H2O (R06513, EC 4.2.1.46). Catalysed by dTDP-glucose 4,6-dehydratase: BSA_12770.
3) dTDP-4-oxo-6-deoxy-D-glucose <=> dTDP-4-dehydro-beta-L-rhamnose (R06514, EC 5.1.3.13). Catalysed by dTDP-4-dehydrorhamnose 3,5-epimerase: BSA_12780.
4) dTDP-4-dehydro-beta-L-rhamnose <=> dTDP-L-rhamnose. dTDP-L-rhamnose + NADP+ <=> dTDP-4-dehydro-beta-L-rhamnose + NADPH + H+ (R02777, EC 1.1.1.133). Catalysed by dTDP-4-dehydrorhamnose reductase: BSA_15060.

[Glycogen biosynthesis, glucose-1P => glycogen/starch (module M00854, complete in this genome)]
1) D-Glucose 1-phosphate <=> UDP-glucose. UTP + D-Glucose 1-phosphate <=> Diphosphate + UDP-glucose (R00289, EC 2.7.7.9). Catalysed by UTP--glucose-1-phosphate uridylyltransferase: BSA_4860.
2) UDP-glucose <=> Amylose. Reaction R00292. No gene is listed for this step.
3) From the substrate of step 1: D-Glucose 1-phosphate <=> ADP-glucose. ATP + D-Glucose 1-phosphate <=> Diphosphate + ADP-glucose (R00948, EC 2.7.7.27). Catalysed by glucose-1-phosphate adenylyltransferase: BSA_9420, BSA_9430.
4) ADP-glucose <=> Amylose. ADP-glucose + Amylose <=> ADP + Amylose (R02421, EC 2.4.1.21). Catalysed by starch synthase: BSA_9440.
5) Amylose <=> Starch (R02110, EC 2.4.1.18). Catalysed by 1,4-alpha-glucan branching enzyme: BSA_9410.

[Thiamine salvage pathway, HMP/HET => TMP (module M00899, complete in this genome)]
1) 5-(2-Hydroxyethyl)-4-methylthiazole <=> 4-Methyl-5-(2-phosphooxyethyl)thiazole. ATP + 5-(2-Hydroxyethyl)-4-methylthiazole <=> ADP + 4-Methyl-5-(2-phosphooxyethyl)thiazole (R04448, EC 2.7.1.50). Catalysed by hydroxyethylthiazole kinase: BSA_9290.
2) New starting compound: 4-Amino-5-hydroxymethyl-2-methylpyrimidine <=> 4-Amino-2-methyl-5-(phosphooxymethyl)pyrimidine. ATP + 4-Amino-5-hydroxymethyl-2-methylpyrimidine <=> ADP + 4-Amino-2-methyl-5-(phosphooxymethyl)pyrimidine (R03471, EC 2.7.1.49). Catalysed by hydroxymethylpyrimidine/phosphomethylpyrimidine kinase: BSA_9280.
3) 4-Amino-2-methyl-5-(phosphooxymethyl)pyrimidine <=> 4-Amino-5-hydroxymethyl-2-methylpyrimidine diphosphate. ATP + 4-Amino-2-methyl-5-(phosphooxymethyl)pyrimidine <=> ADP + 4-Amino-5-hydroxymethyl-2-methylpyrimidine diphosphate (R04509, EC 2.7.4.7). Catalysed by hydroxymethylpyrimidine/phosphomethylpyrimidine kinase: BSA_9280.
4) 4-Amino-5-hydroxymethyl-2-methylpyrimidine diphosphate + 4-Methyl-5-(2-phosphooxyethyl)thiazole <=> Thiamin monophosphate. 4-Amino-5-hydroxymethyl-2-methylpyrimidine diphosphate + 4-Methyl-5-(2-phosphooxyethyl)thiazole <=> Diphosphate + Thiamin monophosphate (R03223, EC 2.5.1.3). Catalysed by thiamine-phosphate pyrophosphorylase: BSA_9300.

[Serine biosynthesis, glycerate-3P => serine (module M00020, complete in this genome)]
1) 3-Phospho-D-glycerate <=> 3-Phosphonooxypyruvate. 3-Phospho-D-glycerate + NAD+ <=> 3-Phosphonooxypyruvate + NADH + H+ (R01513, EC 1.1.1.95). Catalysed by D-3-phosphoglycerate dehydrogenase / 2-oxoglutarate reductase: BSA_16320.
2) 3-Phosphonooxypyruvate <=> O-Phospho-L-serine. O-Phospho-L-serine + 2-Oxoglutarate <=> 3-Phosphonooxypyruvate + L-Glutamate (R04173, EC 2.6.1.52). Catalysed by phosphoserine aminotransferase: BSA_16340.
